filtered-Reactions.tbl (DriesClose/Validation-PaRMMoSaHN): TCA cycle VIII (Chlamydia)
Organism: an organism or community that the file does not name
14 reactions and 5 genes.

reaction | equation | compartment | EC | gene rule | PMID
rxn00260_c0: L-Aspartate:2-oxoglutarate aminotransferase | 2-Oxoglutarate + L-Aspartate ⇌ L-Glutamate + Oxaloacetate | cytosol | 2.6.1.1 | KDHFCO_00365 or KDHFCO_00920 or KDHFCO_10455 | -
rxn00493_c0: L-Phenylalanine:2-oxoglutarate aminotransferase | 2-Oxoglutarate + L-Phenylalanine ⇌ L-Glutamate + Phenylpyruvate | cytosol | 2.6.1.1, 2.6.1.57, 2.6.1.27 | KDHFCO_00365 or KDHFCO_00920 or KDHFCO_10455 | -
rxn00527_c0: L-Tyrosine:2-oxoglutarate aminotransferase | 2-Oxoglutarate + L-Tyrosine ⇌ L-Glutamate + p-hydroxyphenylpyruvate | cytosol | 2.6.1.1 | KDHFCO_00365 or KDHFCO_00920 or KDHFCO_10455 | -
rxn00647_c0: L-Cysteine:2-oxoglutarate aminotransferase | 2-Oxoglutarate + L-Cysteine ⇌ L-Glutamate + Mercaptopyruvate | cytosol | 2.6.1.1 | KDHFCO_00365 or KDHFCO_00920 or KDHFCO_10455 | -
rxn01757_c0: L-Cysteate:2-oxoglutarate aminotransferase | 2-Oxoglutarate + L-Cysteate ⇌ L-Glutamate + 3-Sulfopyruvate | cytosol | 2.6.1.1 | KDHFCO_00365 or KDHFCO_00920 or KDHFCO_10455 | -
rxn01906_c0: 3-Sulfino-L-alanine:2-oxoglutarate aminotransferase | 2-Oxoglutarate + 3-Sulfinoalanine ⇌ L-Glutamate + 3-Sulfinopyruvate | cytosol | 2.6.1.1 | KDHFCO_00365 or KDHFCO_00920 or KDHFCO_10455 | -
rxn15507_c0: L-erythro-4-Hydroxyglutamate:2-oxoglutarate aminotransferase | 2-Oxoglutarate + (2S,4R)-2-amino-4-hydroxypentanedioate ⇌ L-Glutamate + (2R)-2-hydroxy-4-oxopentanedioate | cytosol | 2.6.1.1 | KDHFCO_00365 or KDHFCO_00920 or KDHFCO_10455 | -
rxn00799_c0: (S)-malate hydro-lyase (fumarate-forming) | L-Malate ⇌ H2O + Fumarate | cytosol | 4.2.1.2 | - | -
rxn08527_c0: fumarate reductase | Fumarate + Menaquinol 8 → Succinate + Menaquinone 8 | cytosol | 1.3.5.1 | KDHFCO_02040 and KDHFCO_07510 | -
rxn09272_c0: fumarate reductase complex (i.e. FRD, involved in anaerobic respiration, repressed in aerobic respiration) | Succinate + Ubiquinone-8 → Fumarate + Ubiquinol-8 | cytosol | 1.3.5.1 | - | -
rxn08528_c0: fumarate reductase | Fumarate + 2-Demethylmenaquinol 8 → Succinate + 2-Demethylmenaquinone 8 | cytosol | 1.3.5.1 | KDHFCO_02040 and KDHFCO_07510 | -
rxn09417_c0: Succinic dehydrogenase | Succinate + Ubiquinone-6 → Fumarate + Ubiquinol-6 | cytosol | 1.3.5.1 | - | -
rxn13706_c0: succinate dehydrogenase (menaquinol 7:0 proton) | Fumarate [cytosol] + mql7 [extracellular space] ⇌ Succinate [cytosol] + Menaquinone 7 [extracellular space] | several | 1.3.5.1 | KDHFCO_02040 and KDHFCO_07510 | -
rxn13707_c0: succinate dehydrogenase (methylmenaquinol 7: 0proton) | Fumarate [cytosol] + methymenaquinol 7 [extracellular space] → Succinate [cytosol] + methylmenaquinone 7 [extracellular space] | several | 1.3.5.1 | KDHFCO_02040 and KDHFCO_07510 | -

Genes: KDHFCO_00365, KDHFCO_00920, KDHFCO_10455, KDHFCO_02040, KDHFCO_07510